One subsystem of Lactobacillus plantarum subsp. plantarum strain SRCM100434 (Tjmoutinho/Lactobacillus), a genome-scale metabolic model of Lactiplantibacillus plantarum subsp. plantarum: 20 reactions and 16 genes.
The model file names no subsystems; reactions are grouped by the subsystem or pathway that their identifiers have in BiGG, VMH, KEGG or MetaCyc, so a group may be only a fragment of its pathway.

1. Creatinine iminohydrolase, EC 3.5.4.1, 3.5.4.21
   H2O + H+ + Creatinine <-> NH3 + N-Methylhydantoin  (cytosol)
   Genes: 337330_._19_._peg_._1844

2. 1-Pyrroline-4-hydroxy-2-carboxylate aminohydrolase (decyclizing), EC 3.5.4.22
   NH3 + 2,5-Dioxopentanoate -> H2O + H+ + 1-Pyrroline-4-hydroxy-2-carboxylate  (cytosol)
   Genes: 337330_._19_._peg_._1846

3. gamma-glutamyl-gamma aminobutyric acid dehydrogenase, EC 1.2.1.-
   H2O + NADP + gamma-glutamyl-gamma-butyraldehyde -> NADPH + 2 H+ + gamma-Glutamyl-GABA  (cytosol)
   Genes: 337330_._19_._peg_._890

4. N2-Acetyl-L-ornithine:2-oxoglutarate aminotransferase, EC 2.6.1.11
   2-Oxoglutarate + N-Acetylornithine <-> L-Glutamate + 2-Acetamido-5-oxopentanoate  (cytosol)
   Genes: 337330_._19_._peg_._2586

5. ATP:L-glutamate 5-phosphotransferase, EC 2.7.2.11
   ATP + L-Glutamate <-> ADP + L-Glutamyl 5-phosphate  (cytosol)
   Genes: 337330_._19_._peg_._3051

6. L-glutamate-5-semialdehyde:NADP+ 5-oxidoreductase (phosphorylating), EC 1.2.1.41
   NADPH + H+ + L-Glutamyl 5-phosphate -> NADP + Phosphate + L-Glutamate5-semialdehyde  (cytosol)
   Genes: 337330_._19_._peg_._3050

7. L-glutamate 5-semialdehyde dehydratase (spontaneous)
   L-Glutamate5-semialdehyde -> H2O + H+ + 1-Pyrroline-5-carboxylate  (cytosol)

8. L-Proline:NADP+ 5-oxidoreductase, EC 1.5.1.2
   NADP + L-Proline <-> NADPH + 2 H+ + 1-Pyrroline-5-carboxylate  (cytosol)
   Genes: 337330_._19_._peg_._2558

9. L-Proline:NAD+ 5-oxidoreductase, EC 1.5.1.2
   NAD + L-Proline <-> NADH + 2 H+ + 1-Pyrroline-5-carboxylate  (cytosol)
   Genes: 337330_._19_._peg_._2558

10. Acetyl-CoA:L-glutamate N-acetyltransferase, EC 2.3.1.1
   Acetyl-CoA + L-Glutamate -> CoA + H+ + N-Acetyl-L-glutamate  (cytosol)
   Genes: 337330_._19_._peg_._2588

11. N2-Acetyl-L-ornithine:L-glutamate N-acetyltransferase, EC 2.3.1.35
   L-Glutamate + N-Acetylornithine <-> Ornithine + N-Acetyl-L-glutamate  (cytosol)
   Genes: 337330_._19_._peg_._2588

12. L-ornithine carboxy-lyase (putrescine-forming), EC 4.1.1.17
   Ornithine + H+ -> CO2 + Putrescine  (cytosol)
   Genes: 337330_._19_._peg_._1602

13. L-Arginine:4-aminobutanoate amidinotransferase, EC 2.1.4.1
   L-Arginine + GABA <-> Ornithine + 4-Guanidinobutanoate  (cytosol)
   Genes: 337330_._19_._peg_._119

14. Carbamoyl-phosphate:L-ornithine carbamoyltransferase, EC 2.1.3.3
   Ornithine + Carbamoylphosphate -> Phosphate + H+ + Citrulline  (cytosol)
   Genes: 337330_._19_._peg_._2585

15. ATP:N-acetyl-L-glutamate 5-phosphotransferase, EC 2.7.2.8
   ATP + N-Acetyl-L-glutamate <-> ADP + n-acetylglutamyl-phosphate  (cytosol)
   Genes: 337330_._19_._peg_._2587 or 337330_._19_._peg_._2587

16. N-acetyl-L-glutamate-5-semialdehyde:NADP+ 5-oxidoreductase (phosphrylating), EC 1.2.1.38
   NADPH + H+ + n-acetylglutamyl-phosphate -> NADP + Phosphate + 2-Acetamido-5-oxopentanoate  (cytosol)
   Genes: 337330_._19_._peg_._2589

17. 4-Guanidinobutanamide amidohydrolase, EC 3.5.1.4
   H2O + 4-Guanidinobutanamide -> NH3 + 4-Guanidinobutanoate  (cytosol)
   Genes: 337330_._19_._peg_._2660

18. carbamoyl-phosphate:N2-acetyl-L-ornithine carbamoyltransferase, EC 2.1.3.9
   Carbamoylphosphate + N-Acetylornithine -> Phosphate + H+ + N-Acetyl-L-citrulline  (cytosol)
   Genes: 337330_._19_._peg_._120 or 337330_._19_._peg_._2160

19. 4-aminobutanal:NAD+ 1-oxidoreductase, EC 1.2.1.-, 1.2.1.19, 1.2.1.3
   H2O + NAD + 4-Aminobutanal -> NADH + 2 H+ + GABA  (cytosol)
   Genes: 337330_._19_._peg_._890

20. rxn05126, EC 1.2.1.-
   H2O + NAD + gamma-glutamyl-gamma-butyraldehyde -> NADH + 2 H+ + gamma-Glutamyl-GABA  (cytosol)
   Genes: 337330_._19_._peg_._890

Subsystem: Arginine and proline metabolism